Lactobacillus acetotolerans strain UBA4829 (Tjmoutinho/Lactobacillus): Galactose metabolism
Organism: Lactobacillus acetotolerans
6 reactions and 6 genes.
The model file names no subsystems; reactions are grouped by the subsystem or pathway that their identifiers have in BiGG, VMH, KEGG or MetaCyc, so a group may be only a fragment of its pathway.

- UTP + D-Tagatose 6-phosphate <=> UDP + H+ + D-Tagatose 1,6-biphosphate in the cytosol. UTP:D-Tagatose 6-phosphate 1-phosphotransferase (EC 2.7.1.11), encoded by 1600_._19_._peg_._290 or 1600_._19_._peg_._291.
- CTP + D-Tagatose 6-phosphate <=> H+ + CDP + D-Tagatose 1,6-biphosphate in the cytosol. CTP:D-Tagatose 6-phosphate 1-phosphotransferase (EC 2.7.1.11), encoded by 1600_._19_._peg_._290 or 1600_._19_._peg_._291.
- ATP + D-Tagatose 6-phosphate <=> ADP + H+ + D-Tagatose 1,6-biphosphate in the cytosol. ATP:D-tagatose-6-phosphate 1-phosphotransferase (EC 2.7.1.11, 2.7.1.144, 2.7.1.56), encoded by 1600_._19_._peg_._374 or 1600_._19_._peg_._910 or (1600_._19_._peg_._290 or 1600_._19_._peg_._291).
- ITP + D-Tagatose 6-phosphate <=> H+ + IDP + D-Tagatose 1,6-biphosphate in the cytosol. ITP:D-Tagatose 6-phosphate 1-phosphotransferase (EC 2.7.1.11), encoded by 1600_._19_._peg_._290 or 1600_._19_._peg_._291.
- UDP-glucose <=> UDP-galactose in the cytosol. UDPglucose 4-epimerase (EC 5.1.3.2), encoded by 1600_._19_._peg_._1377.
- UTP + D-Galactose 1-phosphate <=> PPi + UDP-galactose in the cytosol. UTP:alpha-D-galactose-1-phosphate uridylyltransferase (EC 2.7.7.10), encoded by 1600_._19_._peg_._579.